One subsystem of Rectum.out.p_ctg.gfa.seq.fa.len.circular.fa.121 (ParkinsonLab/ChickenGIT_modeling), a genome-scale metabolic model of an organism or community that the file does not name: 13 reactions and 2 genes.

1. Adenosine:phosphate alpha-D-ribosyltransferase, EC 2.4.2.1
   Phosphate + Adenosine <-> Ribose 1-phosphate + Adenine  (cytosol)
   Genes: Rectum_out_p_ctg_gfa_seq_fa_len_circular_777183_777887
   KEGG R01561; MetaNetX MNXR103343

2. Deoxyadenosine:orthophosphate ribosyltransferase, EC 2.4.2.1
   Phosphate + Deoxyadenosine <-> Adenine + deoxyribose-1-phosphate  (cytosol)
   Genes: Rectum_out_p_ctg_gfa_seq_fa_len_circular_777183_777887
   KEGG R02557; MetaNetX MNXR103344

3. Deoxyguanosine:orthophosphate ribosyltransferase, EC 2.4.2.1
   Phosphate + Deoxyguanosine <-> Guanine + deoxyribose-1-phosphate  (cytosol)
   Genes: Rectum_out_p_ctg_gfa_seq_fa_len_circular_777183_777887
   KEGG R01969; MetaNetX MNXR103346

4. GMP:diphosphate 5-phospho-alpha-D-ribosyltransferase, EC 2.4.2.22
   PRPP + Guanine -> PPi + H+ + GMP  (cytosol)
   Genes: Rectum_out_p_ctg_gfa_seq_fa_len_circular_671973_672542
   KEGG R01229; MetaNetX MNXR100409

5. guanosine:phosphate alpha-D-ribosyltransferase, EC 2.4.2.1
   Phosphate + Guanosine <-> Ribose 1-phosphate + Guanine  (cytosol)
   Genes: Rectum_out_p_ctg_gfa_seq_fa_len_circular_777183_777887
   KEGG R02147; MetaNetX MNXR103345

6. inosine:phosphate alpha-D-ribosyltransferase, EC 2.4.2.1
   Phosphate + Inosine <-> Ribose 1-phosphate + HYXN  (cytosol)
   Genes: Rectum_out_p_ctg_gfa_seq_fa_len_circular_777183_777887
   KEGG R01863; MetaNetX MNXR103347

7. Deoxyinosine:orthophosphate ribosyltransferase, EC 2.4.2.1
   Phosphate + Deoxyinosine <-> HYXN + deoxyribose-1-phosphate  (cytosol)
   Genes: Rectum_out_p_ctg_gfa_seq_fa_len_circular_777183_777887
   KEGG R02748; MetaNetX MNXR103348

8. deoxyuridine:orthophosphate 2-deoxy-D-ribosyltransferase, EC 2.4.2.1
   Phosphate + Deoxyuridine <-> Uracil + deoxyribose-1-phosphate  (cytosol)
   Genes: Rectum_out_p_ctg_gfa_seq_fa_len_circular_777183_777887
   KEGG R02484; MetaNetX MNXR97818

9. purine-nucleoside:phosphate ribosyltransferase, EC 2.4.2.1
   Phosphate + Nebularine <-> Ribose 1-phosphate + Purine  (cytosol)
   Genes: Rectum_out_p_ctg_gfa_seq_fa_len_circular_777183_777887
   KEGG R08368; MetaNetX MNXR103350

10. N-Ribosylnicotinamide:orthophosphate ribosyltransferase, EC 2.4.2.1
   Phosphate + N-Ribosylnicotinamide -> H+ + Ribose 1-phosphate + Nicotinamide  (cytosol)
   Genes: Rectum_out_p_ctg_gfa_seq_fa_len_circular_777183_777887
   KEGG R02294; MetaNetX MNXR103048

11. Nicotinate D-ribonucleoside:orthophosphate ribosyltransferase, EC 2.4.2.1
   Phosphate + Nicotinate D-ribonucleoside -> H+ + Ribose 1-phosphate + Niacin  (cytosol)
   Genes: Rectum_out_p_ctg_gfa_seq_fa_len_circular_777183_777887
   KEGG R02295; MetaNetX MNXR102011

12. Xanthosine:orthophosphate ribosyltransferase, EC 2.4.2.1
   Phosphate + Xanthosine -> Ribose 1-phosphate + XAN  (cytosol)
   Genes: Rectum_out_p_ctg_gfa_seq_fa_len_circular_777183_777887
   KEGG R02297; MetaNetX MNXR103349

13. XMP:pyrophosphate phosphoribosyltransferase, EC 2.4.2.22
   PRPP + XAN -> PPi + H+ + XMP  (cytosol)
   Genes: Rectum_out_p_ctg_gfa_seq_fa_len_circular_671973_672542
   KEGG R02142; MetaNetX MNXR105243

Genes: Rectum_out_p_ctg_gfa_seq_fa_len_circular_671973_672542, Rectum_out_p_ctg_gfa_seq_fa_len_circular_777183_777887

Subsystem: xanthine and xanthosine salvage